A KEGG organism pathway
Organism: Legionella pneumophila subsp. pneumophila Thunder Bay (Prokaryotes > Bacteria > other Gammaproteobacteria > Legionella)
Derived from the reference map by orthology, which does not show that the pathway is active here.

## Reactions
* Benzoyl phosphate => Benzoate. Benzoyl phosphate + H2O <=> Benzoate + Orthophosphate (R01421, EC 3.6.1.7). Catalysed by acylphosphatase: acyP (LP6_1865).
* 4-Hydroxyphenylglyoxylate => 4-Hydroxybenzaldehyde. 4-Hydroxyphenylglyoxylate <=> 4-Hydroxybenzaldehyde + CO2 (R02672, EC 4.1.1.7). Catalysed by benzoylformate decarboxylase: mdlC (LP6_0234).
* alpha-Oxo-benzeneacetic acid => Benzaldehyde. alpha-Oxo-benzeneacetic acid <=> Benzaldehyde + CO2 (R01764, EC 4.1.1.7). Catalysed by benzoylformate decarboxylase: mdlC.
* Phenol => 4-Hydroxybenzoate. 4-Hydroxybenzoate <=> Phenol + CO2 (R01238, EC 4.1.1.61). Catalysed by flavin prenyltransferase: ubiX (LP6_2913).
* Benzamide => Benzoate. Benzamide + H2O <=> Benzoate + Ammonia (R05590, EC 3.5.1.4). Catalysed by amidase: amiC (LP6_2881), LP6_2384.

Name of this pathway: Aminobenzoate degradation - Legionella pneumophila subsp. pneumophila Thunder Bay
KEGG pathway lpm00627
Class: Metabolism > Xenobiotics biodegradation and metabolism
